Alanine, aspartate and glutamate metabolism in Sulfurovum lithotrophicum
Subsystem of KBase model GCF_000987835.1, a genome-scale metabolic model of Sulfurovum lithotrophicum. It holds 12 reactions and 12 genes.
The model file names no subsystems; reactions are grouped by the subsystem or pathway that their identifiers have in BiGG, VMH, KEGG or MetaCyc, so a group may be only a fragment of its pathway.

1. L-Aspartic acid:oxygen oxidoreductase (deaminating) (rxn00262_c0), EC 1.4.3.16, 1.4.3.2
   H2O + O2 + L-Aspartate → NH3 + H2O2 + Oxaloacetate  (cytosol)
   Genes: YH65_RS02570
   KEGG R00357

2. L-Aspartate:2-oxoglutarate aminotransferase (rxn00260_c0), EC 2.6.1.1
   2-Oxoglutarate + L-Aspartate ⇌ L-Glutamate + Oxaloacetate  (cytosol)
   Genes: YH65_RS09925 and YH65_RS06955
   KEGG R00355

3. L-glutamine:D-fructose-6-phosphate isomerase (deaminating) (rxn00555_c0), EC 2.6.1.16
   L-Glutamine + D-fructose-6-phosphate ⇌ L-Glutamate + D-Glucosamine phosphate  (cytosol)
   Genes: YH65_RS08465
   KEGG R00768

4. L-Glutamate:ammonia ligase (ADP-forming) (rxn00187_c0), EC 6.3.1.2
   ATP + NH3 + L-Glutamate → ADP + Phosphate + L-Glutamine + H+  (cytosol)
   Genes: YH65_RS09400
   KEGG R00253

5. L-Glutamine amidohydrolase (rxn00189_c0), EC 3.5.1.2, 3.5.1.38, 6.3.5.4
   H2O + L-Glutamine → NH3 + L-Glutamate  (cytosol)
   Genes: YH65_RS05105
   KEGG R00256

6. L-Glutamate:NADP+ oxidoreductase (deaminating) (rxn00184_c0), EC 1.4.1.3, 1.4.1.4
   H2O + NADP + L-Glutamate ⇌ NADPH + NH3 + 2-Oxoglutarate + H+  (cytosol)
   Genes: YH65_RS02430
   KEGG R00248

7. L-Glutamate:NADP+ oxidoreductase (transaminating) (rxn00085_c0), EC 1.4.1.13
   NADP + 2 L-Glutamate ⇌ NADPH + 2-Oxoglutarate + L-Glutamine + H+  (cytosol)
   Genes: YH65_RS00465 and YH65_RS07420
   KEGG R00114

8. L-Citrulline:L-aspartate ligase (AMP-forming) (rxn01434_c0), EC 6.3.4.5
   ATP + L-Aspartate + Citrulline ⇌ PPi + AMP + 2 H+ + L-Argininosuccinate  (cytosol)
   Genes: YH65_RS03535
   KEGG R01954

9. 2-(Nomega-L-arginino)succinate arginine-lyase (fumarate-forming) (rxn00802_c0), EC 4.3.2.1
   L-Argininosuccinate ⇌ L-Arginine + Fumarate  (cytosol)
   Genes: YH65_RS08410
   KEGG R01086

10. L-Aspartate ammonia-lyase (rxn00347_c0), EC 3.5.1.38, 4.3.1.1
   L-Aspartate ⇌ NH3 + Fumarate  (cytosol)
   Genes: YH65_RS05075
   KEGG R00490

11. L-Aspartate:ammonia ligase (AMP-forming) (rxn00340_c0), EC 6.3.1.1, 6.3.5.4
   ATP + NH3 + L-Aspartate → PPi + AMP + 2 H+ + L-Asparagine  (cytosol)
   KEGG R00483

12. L-Alanine:NAD+ oxidoreductase (deaminating) (rxn00278_c0), EC 1.4.1.1
   NADH + NH3 + Pyruvate + H+ → H2O + NAD + L-Alanine  (cytosol)
   KEGG R00396